Sesquiterpenoid and triterpenoid biosynthesis in Magnetospirillum magneticum (strain AMB-1 / ATCC 700264)
Subsystem of Path2Models BMID000000141680, a genome-scale metabolic model of Magnetospirillum magneticum (strain AMB-1 / ATCC 700264). It holds 5 reactions and 3 genes.
The model assigns no subsystems; reactions are grouped by the KEGG pathway of their KEGG reaction, so a group may be only a fragment of its pathway. Arrows are two-way because the pipeline did not curate directions.

1. farnesyl-diphosphate:farnesyl-diphosphate farnesyltransferase (MNXR59177_i), EC 2.5.1.-, 2.5.1.103, 2.5.1.21, 2.5.1.96
   2 Farnesyl diphosphate <=> diphosphate(3-) + presqualene diphosphate  (intracellular)
   Genes: MetaCyc_GJNU_2538_MONOMER or MetaCyc_GJNU_2539_MONOMER

2. presqualene-diphosphate diphosphate-lyase (reducing, squalene-forming) (MNXR8602_i), EC 1.3.1.-, 1.3.1.96, 2.5.1.21
   H(+) + presqualene diphosphate + NADPH <=> diphosphate(3-) + squalene + NADP(+)  (intracellular)
   Genes: MetaCyc_GJNU_2538_MONOMER or MetaCyc_GJNU_2539_MONOMER

3. squalene,NADPH:oxygen oxidoreductase (2,3-epoxidizing) (MNXR4898_i), EC 1.14.13.132, 1.14.99.7
   H(+) + squalene + dioxygen + NADPH <=> (S)-2,3-epoxysqualene + H2O + NADP(+)  (intracellular)

4. squalene mutase (cyclizing) (MNXR7569_i), EC 5.4.99.17
   squalene <=> hop-22(29)-ene  (intracellular)
   Genes: amb1367

5. squalene mutase (cyclizing) (MNXR7570_i), EC 4.2.1.129, 5.4.99.17
   H2O + squalene <=> hopan-22-ol  (intracellular)
   Genes: amb1367